D-Alanine metabolism in Streptococcus pneumoniae SPN034156
Subsystem of Path2Models BMID000000142598, a genome-scale metabolic model of Streptococcus pneumoniae SPN034156. It holds 3 reactions and 5 genes.
The model assigns no subsystems; reactions are grouped by the KEGG pathway of their KEGG reaction, so a group may be only a fragment of its pathway. Arrows are two-way because the pipeline did not curate directions.

reaction | equation | compartment | EC | gene rule | PMID
MNXR614_i: D-alanine:D-alanine ligase (ADP-forming) | H(+) + D-alanyl-D-alanine + ADP + phosphate ⇌ 2 D-alanine zwitterion + ATP | intracellular | 6.3.2.4 | SPN034156_00420 or SPN034156_05550 | -
MNXR626_i: alanine racemase | D-alanine zwitterion ⇌ L-alanine zwitterion | intracellular | 5.1.1.1 | SPN034156_05790 | -
MNXR6700_i: D-Alanine:poly(ribitol phosphate) ligase (AMP-forming) | H(+) + diphosphate(3-) + AMP + O-D-alanyl-poly(ribitol phosphate) ⇌ D-alanine zwitterion + poly(ribitol phosphate) + ATP | intracellular | 6.1.1.13 | SPN034156_09990 or SPN034156_10010 | -

Genes: SPN034156_00420, SPN034156_05550, SPN034156_05790, SPN034156_09990, SPN034156_10010